phosphopantothenate biosynthesis I in an organism or community that the file does not name
Subsystem of BL (cumbof/muODE), a genome-scale metabolic model of an organism or community that the file does not name. It holds 3 reactions and 1 gene.

reaction | equation | compartment | EC | gene rule | PMID
rxn02128_c0: ATP:pantothenate 4'-phosphotransferase | ATP + Pantetheine => H+ + ADP + Phosphopantetheine | cytosol | 2.7.1.33 | CP001095_1_2077 | -
rxn03047_c0: ATP:pantothenate 4'-phosphotransferase | ATP + N-Pantothenoylcysteine => H+ + ADP + (R)-4'-Phosphopantothenoyl-L-cysteine | cytosol | 2.7.1.33 | CP001095_1_2077 | -
rxn12510_c0: ATP:pantothenate 4'-phosphotransferase | ATP + PAN => H+ + ADP + 4-phosphopantothenate | cytosol | 2.7.1.33 | CP001095_1_2077 | -